One subsystem of Gut microbiome atlas model msp_0136, a genome-scale metabolic model of Prevotella sp. P4-51 & PA-67 & P5-64 & P5-108 & CAG:474 (metagenomic species pangenome msp_0136): 3 reactions.
The model file names no subsystems; reactions are grouped by the subsystem or pathway that their identifiers have in BiGG, VMH, KEGG or MetaCyc, so a group may be only a fragment of its pathway.

- Phosphate + H+ + D-fructose-6-phosphate -> H2O + Acetylphosphate + D-Erythrose4-phosphate in the cytosol. D-Fructose-6-phosphate D-erythrose-4-phosphate-lyase (EC 4.1.2.9, 4.1.2.22), no gene assigned.
- D-fructose-6-phosphate + Glyceraldehyde3-phosphate <-> D-Xylulose5-phosphate + D-Erythrose4-phosphate in the cytosol. D-Fructose 6-phosphate:D-glyceraldehyde-3-phosphate glycolaldehyde (EC 2.2.1.1), no gene assigned.
- Sedoheptulose 1,7-bisphosphate <-> Glycerone-phosphate + D-Erythrose4-phosphate in the cytosol. Sedoheptulose 1,7-bisphosphate D-glyceraldehyde-3-phosphate-lyase (EC 4.1.2.13), no gene assigned.

Subsystem: Carbon fixation in photosynthetic organisms